AGORA2 Escherichia coli B7A: Sphingolipid metabolism
Organism: Escherichia coli B7A
6 reactions and 6 genes.

reaction | equation | compartment | EC | gene rule | PMID
BGBGCGH: beta-D-Galactosyl-1,4-beta-D-glucosylceramide galactohydrolase | beta-D-Galactosyl-1,4-beta-D-glucosylceramide + H2O ⇌ D-Galactose + D-glucosyl-N-acylsphingosine | cytosol | - | WP_000177970.1 or L960_RS10110 | -
BGSLGCGH: beta-D-Galactosyl-1,4-beta-D-glucosylceramide galactohydrolase | beta-D-Galactosyl-1,4-beta-D-glucosylceramide + H2O ⇌ beta D-Galactose + D-glucosyl-N-acylsphingosine | cytosol | - | L960_RS10110 or WP_000177970.1 | -
HMR_0795: Sphingomyelin Phosphodiesterase | H2O + sphingomyelin betaine → choline phosphate(1-) + N-acylsphingosine + H+ | cytosol | 3.1.4.12 | WP_000589423.1 or L960_RS12860 | -
r0789: S-Adenosyl-L-Methionine:Phosphodimethylethanolamine N-Methyltransferase | Phosphodimethylethanolamine + S-Adenosyl-L-methionine ⇌ S-Adenosyl-L-homocysteine + choline phosphate(1-) | cytosol | 2.1.1.103 | WP_001296983.1 | -
r0788: S-Adenosyl-L-Methionine:Methylethanolamine Phosphate N-Methyltransferase | N-methylethanolaminium phosphate(1-) + S-Adenosyl-L-methionine ⇌ Phosphodimethylethanolamine + S-Adenosyl-L-homocysteine + 2 H+ | cytosol | 2.1.1.103 | WP_001296983.1 | -
SERPT: Serine C-Palmitoyltransferase | H+ + Palmitoyl-CoA (n-C16:0CoA) + L-serine → (2S)-1-hydroxy-3-oxooctadecan-2-aminium + CO2 + CoA | cytosol | 2.3.1.50 | WP_000184821.1 | -